Pseudomonas_aeruginosa_F34365_SEED_model (liaochen1988/Source_code_for_Pseudomonas_Metabolomics_Paper): Pantothenate and CoA biosynthesis
Organism: Pseudomonas aeruginosa
13 reactions and 13 genes.
The model file names no subsystems; reactions are grouped by the subsystem or pathway that their identifiers have in BiGG, VMH, KEGG or MetaCyc, so a group may be only a fragment of its pathway.

1. pantetheine amidohydrolase (rxn02130_c0), EC 3.5.1.92
   H2O + Pantetheine <=> PAN + Cysteamine  (cytosol_0)
   Genes: fig|287.6616.peg.4449

2. ATP:pantothenate 4'-phosphotransferase (rxn12510_c0), EC 2.7.1.33
   ATP + PAN <=> ADP + H+ + 4-phosphopantothenate  (cytosol_0)
   Genes: fig|287.6616.peg.687

3. 4 Phosphopantothenate L cysteine ligase (rxn09177_c0), EC 6.3.2.5
   CTP + L-Cysteine + 4-phosphopantothenate => PPi + CMP + 2 H+ + (R)-4'-Phosphopantothenoyl-L-cysteine  (cytosol_0)
   Genes: fig|287.6616.peg.5843

4. N-[(R)-4'-Phosphopantothenoyl]-L-cysteine carboxy-lyase (rxn02341_c0), EC 4.1.1.36
   H+ + (R)-4'-Phosphopantothenoyl-L-cysteine => CO2 + Phosphopantetheine  (cytosol_0)
   Genes: fig|287.6616.peg.5843 and fig|287.6616.peg.5843

5. ATP:pantetheine-4'-phosphate adenylyltransferase (rxn02175_c0), EC 2.7.7.3
   ATP + Phosphopantetheine <=> PPi + Dephospho-CoA  (cytosol_0)
   Genes: fig|287.6616.peg.386

6. ATP:dephospho-CoA 3'-phosphotransferase (rxn00100_c0), EC 2.7.1.24
   ATP + Dephospho-CoA => ADP + CoA + H+  (cytosol_0)
   Genes: fig|287.6616.peg.4947

7. 4 Phosphopantothenate L cysteine ligase (rxn12512_c0), EC 6.3.2.5, 6.3.2.51
   ATP + L-Cysteine + 4-phosphopantothenate => PPi + AMP + 2 H+ + (R)-4'-Phosphopantothenoyl-L-cysteine  (cytosol_0)
   Genes: fig|287.6616.peg.5843

8. Pantoate NADP 2 oxidoreductase (rxn01790_c0), EC 1.1.1.169
   NADP + Pantoate <=> NADPH + H+ + 2-Dehydropantoate  (cytosol_0)
   Genes: (fig|287.6616.peg.4811 or fig|287.6616.peg.3473) or (fig|287.6616.peg.3473 or fig|287.6616.peg.4811)

9. 5 10 Methylenetetrahydrofolate 3 methyl 2 oxobutanoate hydroxymethyltransferase (rxn00912_c0), EC 2.1.2.11
   H2O + 3-Methyl-2-oxobutanoate + 5-10-Methylenetetrahydrofolate <=> Tetrahydrofolate + 2-Dehydropantoate  (cytosol_0)
   Genes: (fig|287.6616.peg.5205 or fig|287.6616.peg.3636) or fig|287.6616.peg.5334

10. 2,3-Dihydroxy-3-methylbutanoate:NADP+ oxidoreductase (isomerizing) (rxn02186_c0), EC 1.1.1.86
   H+ + NADPH + ALCTT => NADP + 2,3-Dihydroxy-isovalerate  (cytosol_0)
   Genes: unknown gene

11. 2,3-Dihydroxy-3-methylbutanoate hydro-lyase (rxn00898_c0), EC 4.2.1.9
   2,3-Dihydroxy-isovalerate => H2O + 3-Methyl-2-oxobutanoate  (cytosol_0)
   Genes: fig|287.6616.peg.374

12. [Acyl-carrier-protein] 4'-pantetheine-phosphohydrolase (rxn06022_c0), EC 3.1.4.14
   H2O + ACP => 2 H+ + Phosphopantetheine + apo-ACP  (cytosol_0)
   Genes: fig|287.6616.peg.4766

13. CoA:apo-[acyl-carrier-protein] pantetheinephosphotransferase (rxn06023_c0), EC 2.7.8.-, 2.7.8.7
   CoA + apo-ACP <=> Adenosine 3-5-bisphosphate + ACP  (cytosol_0)
   Genes: fig|287.6616.peg.4134